Transport in Aspergillus fischeri (part 2 of 2)
Subsystem of Model Exported from COBRA Toolbox (Chao-NNU/Pan-genome-sacle-metabolic-model-of-Aspergillus), a genome-scale metabolic model of Aspergillus fischeri. It holds 415 reactions and 12 genes.
The model file names no subsystems; reactions are grouped by the subsystem or pathway that their identifiers have in BiGG, VMH, KEGG or MetaCyc, so a group may be only a fragment of its pathway.

- (10E)-heptadecenoate [cytosol] <-> (10E)-heptadecenoate [extracellular]. (10E)-heptadecenoate export, no gene assigned.
- (10Z)-heptadecenoate [cytosol] <-> (10Z)-heptadecenoate [extracellular]. (10Z)-heptadecenoate export, no gene assigned.
- heptanoate [cytosol] <-> heptanoate [extracellular]. heptanoate export, no gene assigned.
- heptanoate [cytosol] <-> heptanoate [peroxisome]. heptanoate transport, no gene assigned.
- torulene [cytosol] <-> torulene [extracellular]. torulene export, no gene assigned.
- lycopene [cytosol] <-> lycopene [extracellular]. Lycopene export, no gene assigned.
- octanoate [cytosol] <-> octanoate [extracellular]. octanoate export, no gene assigned.
- octanoate [cytosol] <-> octanoate [peroxisome]. octanoate transport, no gene assigned.
- folate(2-) [cytosol] <-> folate(2-) [extracellular]. folate export, no gene assigned.
- neurosporaxanthin [cytosol] <-> neurosporaxanthin [extracellular]. neurosporaxanthin export, no gene assigned.
- 2,5-furandimethanol [cytosol] <-> 2,5-furandimethanol [extracellular]. 2.5-furandimethanol export, no gene assigned.
- 3-methyl-2-butenal [cytosol] <-> 3-methyl-2-butenal [extracellular]. 3-methyl-2-butenal export, no gene assigned.
- 4-vinylguaiacol [cytosol] <-> 4-vinylguaiacol [extracellular]. 4-Vinylguaiacol export, no gene assigned.
- imidazol-4-ylacetate [cytosol] <-> imidazol-4-ylacetate [extracellular]. imidazol-4-ylacetate export, no gene assigned.
- D-aspartate zwitterion [extracellular] + H+ [extracellular] <-> D-aspartate zwitterion [cytosol] + H+ [cytosol]. D-aspartate zwitterion export, no gene assigned.
- sphingomyelin 26 [cytosol] <-> sphingomyelin 26 [extracellular]. sphingomyelin export, no gene assigned.
- sphingomyelin 24 [cytosol] <-> sphingomyelin 24 [extracellular]. sphingomyelin export, no gene assigned.
- ceramide D (C24) [cytosol] <-> ceramide D (C24) [extracellular]. ceramide C (C24) export, no gene assigned.
- (2-hydroxyphenyl)acetate [cytosol] + H+ [cytosol] <-> (2-hydroxyphenyl)acetate [extracellular] + H+ [extracellular]. (2-hydroxyphenyl)acetate export, no gene assigned.
- 2-Methylbutanal [cytosol] <-> 2-methylbutanal [extracellular]. 2-Methylbutanal export_1_1_0_1_1_1_1_0_1_1_1_1_0_1_1_1_1_0_1_1_1_1_0_1_1, no gene assigned.
- 2-methylbutan-1-ol [cytosol] <-> 2-methylbutan-1-ol [extracellular]. 2-methylbutan-1-ol export_1_1_0_1_1_1_1_0_1_1_1_1_0_1_1_1_1_0_1_1_1_1_0_1_1, no gene assigned.
- 2-methylpropanal [cytosol] <-> 2-methylpropanal [extracellular]. 2-methylpropanal export, no gene assigned.
- 2-oxobutanoate [cytosol] <-> 2-oxobutanoate [extracellular]. 2-Oxobutanoate export, no gene assigned.
- 3,4-dimethoxy cinnamic acid [cytosol] <-> 3,4-dimethoxy cinnamic acid [extracellular]. 3.4-dimethoxy cinnamic acid export, no gene assigned.
- (S)-3-methyl-2-oxopentanoate [extracellular] <-> (S)-3-methyl-2-oxopentanoate [cytosol]. (S)-3-methyl-2-oxopentanoate export, no gene assigned.
- (S)-3-methyl-2-oxopentanoate [cytosol] <-> (S)-3-methyl-2-oxopentanoate [mitochondrion]. (S)-3-methyl-2-oxopentanoate transport, no gene assigned.
- 3-methylthiopropanal [cytosol] <-> 3-methylthiopropanal [extracellular]. 3-methylthiopropanal export, no gene assigned.
- 4-aminobenzoate [cytosol] <-> 4-aminobenzoate [extracellular]. 4-aminobenzoate export, no gene assigned.
- 4-ethylphenol [extracellular] <-> 4-ethylphenol [cytosol]. 4-ethylphenol export, no gene assigned.
- 5-amino-4-oxopentanoate [cytosol] <-> 5-amino-4-oxopentanoate [extracellular]. 5aop_e export_1_0_1_1_1_1_0_1_1_1_1_0_1_1_1_1_0_1_1_1_1_0_1_1_1, no gene assigned.
- D-arabinitol [extracellular] <-> D-arabinitol [cytosol]. D-arabinitol export, no gene assigned.
- acetaldehyde [cytosol] <-> acetaldehyde [extracellular]. Acetaldehyde export, no gene assigned.
- acetamide [cytosol] <-> acetamide [extracellular]. acetamide export, no gene assigned.
- acetate [cytosol] <-> acetate [extracellular]. Acetate export, no gene assigned.
- (R)-acetoin [cytosol] <-> (R)-acetoin [extracellular]. (R)-Acetoin export, no gene assigned.
- gamma-Amino-gamma-cyanobutanoate [extracellular] <-> gamma-amino-gamma-cyanobutanoate [cytosol]. gamma-Amino-gamma-cyanobutanoate export, no gene assigned.
- adenine [extracellular] + H+ [extracellular] <-> adenine [cytosol] + H+ [cytosol]. Adenine export, no gene assigned.
- adenosine [extracellular] + H+ [extracellular] <-> adenosine [cytosol] + H+ [cytosol]. Adenosine export_1_1_0_0_1_1_1_0_0_1_1_1_0_0_1_1_1_0_0_1_1_1_0_0_1, no gene assigned.
- agmatinium(2+) [cytosol] <-> agmatinium(2+) [extracellular]. agmatinium(2 +) export, no gene assigned.
- 2-oxoglutarate [extracellular] + H+ [extracellular] <-> 2-oxoglutarate [cytosol] + H+ [cytosol]. 2-oxoglutarate(2-) export, no gene assigned.
- L-alanine zwitterion [extracellular] + H+ [extracellular] <-> L-alanine zwitterion [cytosol] + H+ [cytosol]. L-alanine zwitterion export, no gene assigned.
- urea-1-carboxylate [extracellular] <-> urea-1-carboxylate [cytosol]. urea-1-carboxylate export, no gene assigned.
- allantoin [cytosol] <-> allantoin [extracellular]. allantoin export, no gene assigned.
- allantoate [extracellular] <-> allantoate [cytosol]. allantoate export, no gene assigned.
- alpha-aminopropionitrile [extracellular] <-> alpha-aminopropionitrile [cytosol]. alpha-aminopropionitrile export, no gene assigned.
- arbutin [extracellular] <-> arbutin [cytosol]. arbutin export, no gene assigned.
- L-argininium [extracellular] + H+ [extracellular] <-> L-argininium [cytosol] + H+ [cytosol]. L-argininium(1+) export, no gene assigned.
- L-aspartate [extracellular] + 2 H+ [extracellular] <-> L-aspartate [cytosol] + 2 H+ [cytosol]. L-aspartate(1-) export, no gene assigned.
- L-aspartate [mitochondrion] + L-glutamate [cytosol] <-> L-aspartate [cytosol] + L-glutamate [mitochondrion]. L-glutamate(1-) transport, no gene assigned.
- L-glutamate [cytosol] <-> L-glutamate [mitochondrion]. L-glutamate(1-) transport, no gene assigned.
- beta-alanine zwitterion [extracellular] + H+ [extracellular] <-> beta-alanine zwitterion [cytosol] + H+ [cytosol]. beta-alanine zwitterion export, no gene assigned.
- betaine aldehyde [extracellular] <-> betaine aldehyde [cytosol]. betaine aldehyde export, no gene assigned.
- biotinate [extracellular] + H+ [extracellular] <-> biotinate [cytosol] + H+ [cytosol]. biotin export, no gene assigned.
- biotinate [cytosol] <-> biotinate [mitochondrion]. biotin transport, no gene assigned.
- butyrate [cytosol] + H+ [cytosol] <-> butyrate [extracellular] + H+ [extracellular]. butyrate export, no gene assigned.
- benzaldehyde [cytosol] <-> benzaldehyde [extracellular]. benzaldehyde export, no gene assigned.
- Chitin monomer [extracellular] <-> Chitin monomer [cytosol]. chitin export, no gene assigned.
- choline [extracellular] <-> choline [cytosol]. choline export_1_0_1_1_1_1_1_1_1_1_1_0_1_1_1_1_0_1_1_1_1_0_1_1_1, no gene assigned.
- cytosine [extracellular] + H+ [extracellular] <-> cytosine [cytosol] + H+ [cytosol]. cytosine export, no gene assigned.
- L-cystathionine dizwitterion [extracellular] <-> L-cystathionine dizwitterion [cytosol]. L-cystathionine dizwitterion export_1_0_0_1_0_1_0_0_1_0_1_0_0_1_0_1_0_0_1_0_1_0_0_1_0, no gene assigned.
- cytidine [extracellular] + H+ [extracellular] <-> cytidine [cytosol] + H+ [cytosol]. Cytidine export, no gene assigned.
- 2'-deoxyadenosine [extracellular] + H+ [extracellular] <-> 2'-deoxyadenosine [cytosol] + H+ [cytosol]. 2'-deoxyadenosine export, no gene assigned.
- D-alanine zwitterion [extracellular] + H+ [extracellular] <-> D-alanine zwitterion [cytosol] + H+ [cytosol]. D-alanine zwitterion export, no gene assigned.
- 2'-deoxyguanosine [extracellular] + H+ [extracellular] <-> 2'-deoxyguanosine [cytosol] + H+ [cytosol]. 2'-deoxyguanosine export, no gene assigned.
- dihydroxyacetone [cytosol] <-> dihydroxyacetone [extracellular]. Dihydroxyacetone export, no gene assigned.
- H+ [extracellular] + (R)-lactate [extracellular] <-> H+ [cytosol] + (R)-lactate [cytosol]. (R)-lactate export, no gene assigned.
- (R)-lactate [cytosol] <-> (R)-lactate [peroxisome]. (R)-lactate transport, no gene assigned.
- H+ [cytosol] + (R)-lactate [cytosol] <-> H+ [mitochondrion] + (R)-lactate [mitochondrion]. (R)-lactate transport, no gene assigned.
- N,N-dimethylethanolamine [extracellular] <-> N,N-dimethylethanolamine [cytosol]. N-dimethylethanolamine export_1_0_1_1_0_1_0_1_1_0_1_0_1_1_0_1_0_1_1_0_1_0_1_1_0, no gene assigned.
- dTMP(2-) [cytosol] <-> dTMP(2-) [extracellular]. dTMP(2-) export, no gene assigned.
- dTTP(4-) [extracellular] <-> dTTP(4-) [cytosol]. dTTP(4-) export, no gene assigned.
- 2'-deoxyuridine [extracellular] + H+ [extracellular] <-> 2'-deoxyuridine [cytosol] + H+ [cytosol]. 2'-deoxyuridine export, no gene assigned.
- ethylene glycol [extracellular] <-> ethylene glycol [cytosol]. ethylene glycol export, no gene assigned.
- formamide [cytosol] <-> formamide [extracellular]. formamide export, no gene assigned.
- 1-(sn-glycero-3-O-phosphonato)-1D-myo-inositol [extracellular] <-> 1-(sn-glycero-3-O-phosphonato)-1D-myo-inositol [cytosol]. 1-(sn-glycero-3-O-phosphonato)-1D-myo-inositol export, no gene assigned.
- galactitol [extracellular] + H+ [extracellular] <-> galactitol [cytosol] + H+ [cytosol]. Galactitol export, no gene assigned.
- D-glucosamine(1+) [extracellular] <-> D-glucosamine(1+) [cytosol]. D-glucosamine(1+) export, no gene assigned.
- L-glutamine zwitterion [extracellular] + H+ [extracellular] <-> L-glutamine zwitterion [cytosol] + H+ [cytosol]. L-glutamine zwitterion export, no gene assigned.
- L-glutamate [extracellular] + 2 H+ [extracellular] <-> L-glutamate [cytosol] + 2 H+ [cytosol]. L-glutamate(1-) export, no gene assigned.
- glyoxylate [cytosol] + H+ [cytosol] <-> glyoxylate [extracellular] + H+ [extracellular]. Glyoxylate export, no gene assigned.
- glycerol [cytosol] <-> glycerol [extracellular]. Glycerol export, no gene assigned.
- glycine zwitterion [extracellular] + H+ [extracellular] <-> glycine zwitterion [cytosol] + H+ [cytosol]. glycine zwitterion export, no gene assigned.
- glycine zwitterion [cytosol] <-> glycine zwitterion [mitochondrion]. glycine zwitterion transport, no gene assigned.
- guanosine [extracellular] + H+ [extracellular] <-> guanosine [cytosol] + H+ [cytosol]. Guanosine export, no gene assigned.
- guanine [extracellular] + H+ [extracellular] <-> guanine [cytosol] + H+ [cytosol]. Guanine export, no gene assigned.
- H+ [cytosol] + hexanoate [cytosol] <-> H+ [extracellular] + hexanoate [extracellular]. hexanoate export, no gene assigned.
- histaminium(1+) [extracellular] <-> histaminium(1+) [cytosol]. histaminium(1+) export, no gene assigned.
- H+ [extracellular] + L-histidine zwitterion [extracellular] <-> H+ [cytosol] + L-histidine zwitterion [cytosol]. L-histidine zwitterion export, no gene assigned.
- 5-hydroxymethylfurfural [extracellular] <-> 5-hydroxymethylfurfural [cytosol]. 5-hydroxymethylfurfural export, no gene assigned.
- D-ribulose [extracellular] <-> D-ribulose [cytosol]. D-Ribulose export, no gene assigned.
- H+ [extracellular] + hydroquinone [extracellular] <-> H+ [cytosol] + hydroquinone [cytosol]. Hydroquinone export, no gene assigned.
- isobutanol [cytosol] <-> isobutanol [extracellular]. isobutanol export, no gene assigned.
- indol-3-ylacetaldehyde [cytosol] <-> indol-3-ylacetaldehyde [extracellular]. indol-3-ylacetaldehyde export, no gene assigned.
- L-iditol [extracellular] <-> L-iditol [cytosol]. L-iditol export, no gene assigned.
- H+ [extracellular] + inosine [extracellular] <-> H+ [cytosol] + inosine [cytosol]. Inosine export_1_1_0_1_1_1_1_0_1_1_1_1_0_1_1_1_1_0_1_1_1_1_0_1_1, no gene assigned.
- myo-inositol [extracellular] <-> myo-Inositol [cytosol]. myo-Inositol export_1_0_1_1_1_1_0_1_1_1_1_0_1_1_1_1_0_1_1_1_1_0_1_1_1, no gene assigned.
- H+ [extracellular] + alpha-lactose [extracellular] <-> H+ [cytosol] + alpha-lactose [cytosol]. alpha-lactose export, no gene assigned.
- H+ [extracellular] + L-leucine zwitterion [extracellular] <-> H+ [cytosol] + L-leucine zwitterion [cytosol]. L-leucine zwitterion export, no gene assigned.
- L-leucine zwitterion [cytosol] <-> L-leucine zwitterion [mitochondrion]. L-leucine zwitterion transport, no gene assigned.
- H+ [extracellular] + L-lysinium [extracellular] <-> H+ [cytosol] + L-lysinium [cytosol]. L-lysinium(1+) export, no gene assigned.
- maltotriose [extracellular] <-> maltotriose [cytosol]. Maltotriose export, no gene assigned.
- methanol [extracellular] <-> methanol [cytosol]. Methanol export, no gene assigned.
- N-methylethanolamine [extracellular] <-> N-methylethanolamine [cytosol]. N-methylethanolamine export_1_0_1_1_0_1_0_1_1_0_1_0_1_1_0_1_0_1_1_0_1_0_1_1_0, no gene assigned.
- methionol [cytosol] <-> methionol [extracellular]. methionol export, no gene assigned.
- H+ [extracellular] + L-methionine zwitterion [extracellular] <-> H+ [cytosol] + L-methionine zwitterion [cytosol]. L-methionine zwitterion export_1_1_1_0_1_1_1_1_0_1_1_1_1_0_1_1_1_1_0_1_1_1_1_0_1, no gene assigned.
- L-methionine zwitterion [cytosol] <-> L-methionine zwitterion [mitochondrion]. L-methionine zwitterion transport, no gene assigned.
- (S)-methylmalonate semialdehyde [extracellular] <-> (S)-methylmalonate semialdehyde [cytosol]. (S)-methylmalonate semialdehyde(1-) export, no gene assigned.
- (S)-methylmalonate semialdehyde [cytosol] <-> (S)-methylmalonate semialdehyde [mitochondrion]. (S)-Methylmalonate semialdehyde transport, no gene assigned.
- nitrite [extracellular] <-> nitrite [cytosol]. nitrite export_1_1_1_1_0_1_1_1_1_0_1_1_1_1_0_1_1_1_1_0_1_1_1_1_0, no gene assigned.
- H+ [extracellular] + NMN(-) [extracellular] <-> H+ [cytosol] + NMN(-) [cytosol]. NMN(-) export, no gene assigned.
- nitrate [extracellular] <-> nitrate [cytosol]. nitrate export, no gene assigned.
- H+ [cytosol] + oxaloacetate(2-) [cytosol] <-> H+ [extracellular] + oxaloacetate(2-) [extracellular]. oxaloacetate(2-) export, no gene assigned.
- H+ [extracellular] + L-ornithinium(1+) [extracellular] <-> H+ [cytosol] + L-ornithinium(1+) [cytosol]. L-ornithinium(1+) export, no gene assigned.
- H+ [cytosol] + orotate [cytosol] <-> H+ [extracellular] + orotate [extracellular]. Orotate export, no gene assigned.
- 2-phenylacetamide [extracellular] <-> 2-phenylacetamide [cytosol]. 2-phenylacetamide export, no gene assigned.
- adenosine 3',5'-bismonophosphate(4-) [extracellular] <-> adenosine 3',5'-bismonophosphate(4-) [cytosol]. adenosine 3'.5'-bismonophosphate(4-) export, no gene assigned.
- phosphatidate [cytosol] <-> phosphatidate [mitochondrion]. phosphatidate(2-) transport_1_1_1_1_0, no gene assigned.
- cellobiose [extracellular] <-> cellobiose [cytosol]. cellobiose transport, no gene assigned.
- (S)-3-hydroxyisobutyrate [cytosol] <-> (S)-3-hydroxyisobutyrate [extracellular]. (S)-3-Hydroxyisobutyrate transport, no gene assigned.
- ammonioacetaldehyde [cytosol] <-> ammonioacetaldehyde [extracellular]. aminoacetaldehyde transport, no gene assigned.
- 1,4-benzoquinone [extracellular] <-> 1,4-benzoquinone [cytosol]. 1.4-benzoquinone export, no gene assigned.
- O-propanoylcarnitine [peroxisome] -> O-propanoylcarnitine [cytosol]. O-propanoylcarnitine transport, no gene assigned.
- all-trans-pentaprenyl diphosphate(3-) [cytosol] <-> all-trans-pentaprenyl diphosphate(3-) [mitochondrion]. all-trans-pentaprenyl diphosphate(3-) transport, no gene assigned.
- H+ [extracellular] + phosphonatoenolpyruvate [extracellular] <-> H+ [cytosol] + phosphonatoenolpyruvate [cytosol]. phosphonatoenolpyruvate export, no gene assigned.
- H+ [extracellular] + L-phenylalanine zwitterion [extracellular] <-> H+ [cytosol] + L-phenylalanine zwitterion [cytosol]. L-phenylalanine zwitterion export, no gene assigned.
- H+ [extracellular] + keto-phenylpyruvate [extracellular] <-> H+ [cytosol] + keto-phenylpyruvate [cytosol]. keto-phenylpyruvate export, no gene assigned.
- H+ [extracellular] + phosphate [extracellular] <-> H+ [cytosol] + phosphate [cytosol]. hydrogenphosphate export, no gene assigned.
- H+ [extracellular] + (R)-pantothenate [extracellular] <-> H+ [cytosol] + (R)-pantothenate [cytosol]. (R)-pantothenate export, no gene assigned.
- H+ [extracellular] + pyridoxine [extracellular] <-> H+ [cytosol] + pyridoxine [cytosol]. Pyridoxine export, no gene assigned.
- H+ [cytosol] + L-homoserine zwitterion [cytosol] <-> H+ [extracellular] + L-homoserine zwitterion [extracellular]. L-homoserine zwitterion export, no gene assigned.
- L-rhamnonate [extracellular] <-> L-rhamnonate [cytosol]. L-rhamnonate export, no gene assigned.
- H+ [extracellular] + riboflavin(1-) [extracellular] <-> H+ [cytosol] + riboflavin(1-) [cytosol]. riboflavin(1-) export, no gene assigned.
- D-ribose [extracellular] <-> D-ribose [cytosol]. D-Ribose export, no gene assigned.
- L-rhamnose [cytosol] <-> L-rhamnose [extracellular]. L-rhamnose export, no gene assigned.
- N-ribosylnicotinamide [extracellular] <-> N-ribosylnicotinamide [cytosol]. N-Ribosylnicotinamide export, no gene assigned.
- sarcosine zwitterion [extracellular] <-> sarcosine zwitterion [cytosol]. sarcosine zwitterion export, no gene assigned.
- H+ [extracellular] + L-serine zwitterion [extracellular] <-> H+ [cytosol] + L-serine zwitterion [cytosol]. L-serine zwitterion export, no gene assigned.
- L-serine zwitterion [cytosol] <-> L-serine zwitterion [mitochondrion]. L-serine zwitterion transport, no gene assigned.
- sulfite [cytosol] <-> sulfite [extracellular]. Sulfite export, no gene assigned.
- geranylgeranyl diphosphate(3-) [cytosol] <-> geranylgeranyl diphosphate(3-) [extracellular]. Geranylgeranyl diphosphate export, no gene assigned.
- H+ [cytosol] + spermine(4+) [extracellular] <-> H+ [extracellular] + spermine(4+) [cytosol]. spermine export, no gene assigned.
- succinicate semialdehyde(1-) [extracellular] <-> succinicate semialdehyde(1-) [cytosol]. succinicate semialdehyde(1-) export, no gene assigned.
- succinicate semialdehyde(1-) [cytosol] <-> succinicate semialdehyde(1-) [mitochondrion]. succinicate semialdehyde(1-) transport, no gene assigned.
- thiamine(1+) [extracellular] <-> thiamine(1+) [cytosol]. thiamine(1+) export, no gene assigned.
- H+ [extracellular] + L-threonine zwitterion [extracellular] <-> H+ [cytosol] + L-threonine zwitterion [cytosol]. L-threonine zwitterion export, no gene assigned.
- H+ [extracellular] + L-tryptophan zwitterion [extracellular] <-> H+ [cytosol] + L-tryptophan zwitterion [cytosol]. L-tryptophan zwitterion export, no gene assigned.
- H+ [extracellular] + L-tyrosine zwitterion [extracellular] <-> H+ [cytosol] + L-tyrosine zwitterion [cytosol]. L-tyrosine zwitterion export, no gene assigned.
- H+ [extracellular] + UMP(2-) [extracellular] <-> H+ [cytosol] + UMP(2-) [cytosol]. UMP(2-) export, no gene assigned.
- H+ [extracellular] + Uracil [extracellular] <-> H+ [cytosol] + uracil [cytosol]. Uracil export, no gene assigned.
- H+ [extracellular] + uridine [extracellular] <-> H+ [cytosol] + uridine [cytosol]. Uridine export, no gene assigned.
- L-valine zwitterion [extracellular] <-> L-valine zwitterion [cytosol]. L-valine zwitterion export, no gene assigned.
- L-valine zwitterion [cytosol] <-> L-valine zwitterion [mitochondrion]. L-valine zwitterion transport, no gene assigned.
- vanillate [extracellular] <-> vanillate [cytosol]. vanillate export, no gene assigned.
- vanillate [cytosol] <-> vanillate [mitochondrion]. vanillate transport, no gene assigned.
- vinylcatechol [cytosol] <-> vinylcatechol [extracellular]. vinylcathecol export, no gene assigned.
- D-xylose [extracellular] <-> D-xylose [cytosol]. D-Xylose export, no gene assigned.
- xylitol [extracellular] <-> xylitol [cytosol]. Xylitol export, no gene assigned.
- 2-phosphonato-D-glycerate(3-) [cytosol] -> 2-phosphonato-D-glycerate(3-) [extracellular]. 2-phosphonato-D-glycerate(3-) export, no gene assigned.
- O-phosphonato-L-serine [cytosol] -> O-phosphonato-L-serine [extracellular]. O-phosphonato-L-serine export_1_1_1_0_1_1_1_1_1_1_1_1_1_0_1_1_1_1_0_1_1_1_1_0_1, no gene assigned.
- alpha-D-glucosamine 6-phosphate [cytosol] -> alpha-D-glucosamine 6-phosphate [extracellular]. alpha-D-glucosamine 6-phosphate export, no gene assigned.
- alpha-D-glucose 1-phosphate(2-) [cytosol] -> alpha-D-glucose 1-phosphate(2-) [extracellular]. alpha-D-glucose 1-phosphate(2-) export, no gene assigned.
- alpha-D-glucose 6-phosphate(2-) [cytosol] -> alpha-D-glucose 6-phosphate(2-) [extracellular]. alpha-D-glucose 6-phosphate(2-) export_1_0_0_1_0_1_0_0_1_0_1_0_0_1_0_1_0_0_1_0_1_0_0_1_0, no gene assigned.
- tagatose [cytosol] -> tagatose [extracellular]. tagatose export, no gene assigned.
- trans-4-coumarate(1-) [cytosol] <-> trans-4-coumarate(1-) [extracellular]. 4-Coumarate export, no gene assigned.
- salicin [extracellular] <-> salicin [cytosol]. Salicin export_0_1_0_1_1_0_1_0_1_1_0_1_0_1_1_0_1_0_1_1_0_1_0_1_1, no gene assigned.
- (9Z)-oleate [cytosol] <-> (9Z)-oleate [extracellular]. (9Z)-octadecenoate export_0_1_0_0_0_0_1_0_0_0_0_1_0_0_0_0_1_0_0_0_0_1_0_0_0, no gene assigned.
- (9Z)-hexadecenoate [cytosol] <-> (9Z)-hexadecenoate [extracellular]. (9Z)-hexadecenoate export_0_1_0_0_0_1_1_1_1_1_0_1_0_0_0_0_1_0_0_0_0_1_0_0_0, no gene assigned.
- salicyl alcohol [extracellular] <-> salicyl alcohol [cytosol]. salicyl alcohol export_0_1_0_1_1_0_1_0_1_1_0_1_0_1_1_0_1_0_1_1_0_1_0_1_1, no gene assigned.
- H+ [extracellular] + pyridoxal [extracellular] <-> H+ [cytosol] + pyridoxal [cytosol]. Pyridoxal export_0_1_0_0_0_0_1_0_0_0_0_1_0_0_0_0_1_0_0_0_0_1_0_0_0, no gene assigned.
- H+ [extracellular] + (S)-lactate [extracellular] <-> H+ [cytosol] + (S)-lactate [cytosol]. (S)-lactate export_0_1_1_0_1_0_1_1_0_1_0_1_1_0_1_0_1_1_0_1_0_1_1_0_1, no gene assigned.
- phytosphingosine(1+) [cytosol] <-> phytosphingosine(1+) [extracellular]. phytosphingosine(1+) export_0_0_1_0_0_1_1_1_1_1_0_0_1_0_0_0_0_1_0_0_0_0_1_0_0, no gene assigned.
- S-adenosyl-L-methionine zwitterion [extracellular] + H+ [extracellular] <-> S-adenosyl-L-methionine zwitterion [cytosol] + H+ [cytosol]. S-adenosyl-L-methionine zwitterion export_0_0_0_1_0_0_0_0_1_0_0_0_0_1_0_0_0_0_1_0_0_0_0_1_0, no gene assigned.
- S-adenosyl-L-methionine zwitterion [cytosol] <-> S-adenosyl-L-methionine zwitterion [mitochondrion]. S-adenosyl-L-methionine zwitterion transport, no gene assigned.
- GMP(2-) [cytosol] -> GMP(2-) [extracellular]. GMP(2-) export_0_0_0_0_0_1_1_1_1_1_0_0_0_0_0_0_0_0_0_0_0_0_0_0_0, no gene assigned.
- H+ [cytosol] + 3-sn-phosphatidyl-L-serine(1-) [cytosol] <-> H+ [mitochondrion] + 3-sn-phosphatidyl-L-serine(1-) [mitochondrion]. 3-sn-phosphatidyl-L-serine(1-) transport_0_0_0_0_0, no gene assigned.
- fumiquinazoline D [cytosol] <-> fumiquinazoline D [extracellular]. fumiquinazoline D export_0_0_0_0_0_1_1_1_1_1_0_0_0_0_0_0_0_0_0_0, no gene assigned.
- 3-carboxy-3-hydroxy-4-methylpentanoate [cytosol] <-> 3-carboxy-3-hydroxy-4-methylpentanoate [extracellular]. 3-Carboxy-3-hydroxy-4-methylpentanoate export_0_0_0_0_0_0_0_0_0_0_1_1_1_1_1_0_0_0_0_0_0_0_0_0_0, no gene assigned.
- benzene-1,2,4-triol [extracellular] <-> benzene-1,2,4-triol [cytosol]. benzene-1.2.4-triol export_0_0_0_0_0_0_0_0_0_0_0_0_0_0_0, no gene assigned.
- ADP(3-) [cytosol] + ATP(4-) [mitochondrion] + H+ [mitochondrion] -> ADP(3-) [mitochondrion] + ATP(4-) [cytosol] + H+ [mitochondrion]. ATP:ADP phosphotransferase (2.7.4.6), encoded by KAG2024335.1.
- ATP(4-) [cytosol] + H2O [cytosol] -> ADP(3-) [cytosol] + H+ [extracellular] + phosphate [cytosol]. ATP maintenance (3.6.1.5|3.6.3.6) (EC 3.6.3.17), encoded by KAG2026520.1 or KAG2024703.1.
- ATP(4-) [cytosol] + H2O [cytosol] + L-cysteate(1-) [extracellular] <-> ADP(3-) [cytosol] + H+ [cytosol] + L-cysteate(1-) [cytosol] + phosphate [cytosol]. L-cysteate(1-) export, no gene assigned.
- ATP(4-) [cytosol] + H2O [cytosol] + sphinganine(1+) [cytosol] <-> ADP(3-) [cytosol] + H+ [cytosol] + phosphate [cytosol] + sphinganine(1+) [extracellular]. hydrogenphosphate export, no gene assigned.
- ATP(4-) [cytosol] + H2O [cytosol] + sphingosine(1+) [cytosol] <-> ADP(3-) [cytosol] + H+ [cytosol] + phosphate [cytosol] + sphingosine(1+) [extracellular]. hydrogenphosphate export, no gene assigned.
- ATP(4-) [cytosol] + 2 H2O [cytosol] + hexacosanoyl-CoA [cytosol] -> ADP(3-) [cytosol] + coenzyme A(4-) [peroxisome] + 2 H+ [cytosol] + cerotate [peroxisome] + phosphate [cytosol]. acyl-CoA transport to peroxisome, no gene assigned.
- ATP(4-) [cytosol] + 2 H2O [cytosol] + myristoyl-CoA(4-) [cytosol] -> ADP(3-) [cytosol] + coenzyme A(4-) [peroxisome] + 2 H+ [cytosol] + phosphate [cytosol] + tetradecanoate [peroxisome]. acyl-CoA transport to peroxisome, no gene assigned.
- (9Z,12Z,15Z)-alpha-linolenoyl-CoA [cytosol] + ATP(4-) [cytosol] + 2 H2O [cytosol] -> (9Z,12Z,15Z)-alpha-linolenate [peroxisome] + ADP(3-) [cytosol] + coenzyme A(4-) [peroxisome] + H+ [cytosol] + phosphate [cytosol]. acyl-CoA transport to peroxisome, no gene assigned.
- (9Z)-palmitoleoyl-CoA [cytosol] + ATP(4-) [cytosol] + 2 H2O [cytosol] -> (9Z)-hexadecenoate [peroxisome] + ADP(3-) [cytosol] + coenzyme A(4-) [peroxisome] + 2 H+ [cytosol] + phosphate [cytosol]. acyl-CoA transport to peroxisome, no gene assigned.
- (9Z)-oleoyl-CoA [cytosol] + ATP(4-) [cytosol] + 2 H2O [cytosol] -> (9Z)-oleate [peroxisome] + ADP(3-) [cytosol] + coenzyme A(4-) [peroxisome] + 2 H+ [cytosol] + phosphate [cytosol]. acyl-CoA transport to peroxisome, no gene assigned.
- ATP(4-) [cytosol] + 2 H2O [cytosol] + stearoyl-CoA(4-) [cytosol] -> ADP(3-) [cytosol] + coenzyme A(4-) [peroxisome] + 2 H+ [cytosol] + stearate [peroxisome] + phosphate [cytosol]. acyl-CoA transport to peroxisome, no gene assigned.
- AMP(2-) [peroxisome] + ATP(4-) [cytosol] <-> AMP(2-) [cytosol] + ATP(4-) [peroxisome]. transport, no gene assigned.
- AMP(2-) [cytosol] -> AMP(2-) [extracellular]. AMP(2-) export_1_1_1_1_1_0_0_0_0_0_0_0_0_0_0_0_0_0_0_0_0_0_0_0_0, no gene assigned.
- (9Z,12Z)-linoleoyl-CoA [cytosol] + ATP(4-) [cytosol] + 2 H2O [cytosol] -> (9Z,12Z)-linoleate [peroxisome] + ADP(3-) [cytosol] + coenzyme A(4-) [peroxisome] + 2 H+ [cytosol] + phosphate [cytosol]. acyl-CoA transport to peroxisome, no gene assigned.
- icosanoyl-CoA(4-) [cytosol] + ATP(4-) [cytosol] + 2 H2O [cytosol] -> ADP(3-) [cytosol] + arachidate [peroxisome] + coenzyme A(4-) [peroxisome] + 2 H+ [cytosol] + phosphate [cytosol]. acyl-CoA transport to peroxisome, no gene assigned.
- ATP(4-) [cytosol] + behenoyl-CoA(4-) [cytosol] + 2 H2O [cytosol] -> ADP(3-) [cytosol] + behenate [peroxisome] + coenzyme A(4-) [peroxisome] + 2 H+ [cytosol] + phosphate [cytosol]. acyl-CoA transport to peroxisome, no gene assigned.
- ATP(4-) [cytosol] + 2 H2O [cytosol] + tetracosanoyl-CoA [cytosol] -> ADP(3-) [cytosol] + coenzyme A(4-) [peroxisome] + 2 H+ [cytosol] + phosphate [cytosol] + lignocerate [peroxisome]. acyl-CoA transport to peroxisome, no gene assigned.
- (9Z)-tetradecenoyl-CoA [cytosol] + ATP(4-) [cytosol] + 2 H2O [cytosol] -> (9Z)-myristoleate [peroxisome] + ADP(3-) [cytosol] + coenzyme A(4-) [peroxisome] + 2 H+ [cytosol] + phosphate [cytosol]. acyl-CoA transport to peroxisome, no gene assigned.
- (10E)-heptadecenoyl-CoA [cytosol] + ATP(4-) [cytosol] + 2 H2O [cytosol] -> (10E)-heptadecenoate [peroxisome] + ADP(3-) [cytosol] + coenzyme A(4-) [peroxisome] + 2 H+ [cytosol] + phosphate [cytosol]. acyl-CoA transport to peroxisome, no gene assigned.
- (10Z)-heptadecenoyl-CoA [cytosol] + ATP(4-) [cytosol] + 2 H2O [cytosol] -> (10Z)-heptadecenoate [peroxisome] + ADP(3-) [cytosol] + coenzyme A(4-) [peroxisome] + 2 H+ [cytosol] + phosphate [cytosol]. acyl-CoA transport to peroxisome, no gene assigned.
- ATP(4-) [cytosol] + 2 H2O [cytosol] + heptadecanoyl-CoA [cytosol] -> ADP(3-) [cytosol] + coenzyme A(4-) [peroxisome] + 2 H+ [cytosol] + heptadecanoate [peroxisome] + phosphate [cytosol]. acyl-CoA transport to peroxisome, no gene assigned.
- H+ [extracellular] + D-mannitol [extracellular] <-> H+ [cytosol] + D-mannitol [cytosol]. D-Mannitol export, no gene assigned.
- D-mannitol [cytosol] <-> D-mannitol [extracellular]. D-Mannitol export, no gene assigned.